AGORA2 Clostridium bolteae 90A9: Fructose and mannose metabolism
Organism: Clostridium bolteae 90A9
22 reactions and 63 genes.

1. ATP:erythritol 4-phosphotransferase (ETLPT)
   ATP + Erythritol <=> ADP + D-Erythritol 4-phosphate  (cytosol)
   Genes: glpK or glpK or HMPREF1085_RS27280 or HMPREF1085_RS27280

2. D-Fructose 1-Phosphate D-Glyceraldehyde-3-Phosphate-Lyase (FBA2), EC 4.1.2.13
   D-Fructose 1-phosphate <=> Dihydroxyacetone phosphate + D-Glyceraldehyde  (cytosol)
   Genes: HMPREF1085_RS27935 or HMPREF1085_RS09635 or HMPREF1085_RS15935 or HMPREF1085_RS12850 or HMPREF1085_RS15940 or HMPREF1085_RS27960 or HMPREF1085_RS18775 or HMPREF1085_RS19010 or HMPREF1085_RS27950 or HMPREF1085_RS20435 or HMPREF1085_RS22735 or HMPREF1085_RS18980 or HMPREF1085_RS22740 or HMPREF1085_RS06570 or HMPREF1085_RS23115 or fba or HMPREF1085_RS22705

3. Rhamnulose-1-phosphate aldolase (RMPA), EC 4.1.2.19
   L-Rhamnulose 1-phosphate <=> Dihydroxyacetone phosphate + (S)-lactaldehyde  (cytosol)
   Genes: rhaD or rhaD

4. Triokinase (TRIOK), EC 2.7.1.28
   ATP + D-Glyceraldehyde => ADP + Glyceraldehyde 3-phosphate + proton  (cytosol)
   Genes: HMPREF1085_RS25065 or HMPREF1085_RS25335 or HMPREF1085_RS25335 or HMPREF1085_RS25065

5. Fructose-2, 6-Bisphosphate 2-Phosphatase (FBP26), EC 3.1.3.46
   beta-D-fructofuranose 2,6-bisphosphate(4-) + Water => D-Fructose 6-phosphate + hydrogenphosphate  (cytosol)
   Genes: HMPREF1085_RS20630

6. ADP:D-fructose-6-phosphate 1-phosphotransferase (ADP1P)
   ADP + D-Fructose 6-phosphate <=> AMP + D-Fructose 1,6-bisphosphate + proton  (cytosol)
   Genes: rbsK or HMPREF1085_RS06575 or HMPREF1085_RS12855 or HMPREF1085_RS12675 or HMPREF1085_RS09650 or rbsK or HMPREF1085_RS19650 or HMPREF1085_RS12675 or HMPREF1085_RS10315 or rbsK or rbsK or HMPREF1085_RS19650 or HMPREF1085_RS22680 or HMPREF1085_RS01615

7. Mannose-6-Phosphate Isomerase (MAN6PI), EC 5.3.1.8
   D-Mannose 6-phosphate <=> D-Fructose 6-phosphate  (cytosol)
   Genes: HMPREF1085_RS11940 or HMPREF1085_RS26145 or HMPREF1085_RS28705 or HMPREF1085_RS28705 or HMPREF1085_RS11940

8. L-fucose isomerase (FCI), EC 5.3.1.25
   L-fucose <=> L-fuculose  (cytosol)
   Genes: WP_002574354.1 or HMPREF1085_RS10455

9. Fucokinase (FK), EC 2.7.1.52
   ATP + L-fucose => ADP + L-Fucose 1-phosphate + proton  (cytosol)
   Genes: pfkB or pfkB

10. Mannose-1-Phosphate Guanylyltransferase (GDP) (MAN1PT2), EC 2.7.7.22
   GDP + proton + D-Mannose 1-phosphate => GDP-alpha-D-mannose(2-) + hydrogenphosphate  (cytosol)
   Genes: HMPREF1085_RS17250 or HMPREF1085_RS17250

11. GDP-D-Mannose Dehydratase (GMAND), EC 4.2.1.47
   GDP-alpha-D-mannose(2-) => GDP-4-dehydro-6-deoxy-alpha-D-mannose(2-) + Water  (cytosol)
   Genes: gmd or gmd

12. GDP-L-Fucose Synthase (GFUCS), EC 1.1.1.271
   GDP-4-dehydro-6-deoxy-alpha-D-mannose(2-) + proton + Nicotinamide adenine dinucleotide phosphate - reduced => GDP-L-fucose(2-) + Nicotinamide adenine dinucleotide phosphate  (cytosol)
   Genes: HMPREF1085_RS17255

13. Alpha-galactosidase (EC 3.2.1.22) (MANA4)
   Water + mannotriose (beta-1,4) <=> D-Galactose + Melibiose  (cytosol)
   Genes: HMPREF1085_RS10540 or HMPREF1085_RS21450 or HMPREF1085_RS22070 or HMPREF1085_RS21450 or HMPREF1085_RS22070 or HMPREF1085_RS10375 or HMPREF1085_RS07420 or HMPREF1085_RS14735 or HMPREF1085_RS14735 or HMPREF1085_RS10375

14. mannitol:NAD+ 1-oxidoreductase (MNLOR)
   D-Mannitol + Nicotinamide adenine dinucleotide <=> proton + D-Mannose + Nicotinamide adenine dinucleotide - reduced  (cytosol)
   Genes: HMPREF1085_RS07960

15. Hexokinase (D-Mannose:ATP) (HEX4), EC 2.7.1.1, 2.7.1.7
   ATP + D-Mannose => ADP + proton + D-Mannose 6-phosphate  (cytosol)

16. Phosphomannomutase (PMANM), EC 5.4.2.8
   D-Mannose 1-phosphate <=> D-Mannose 6-phosphate  (cytosol)
   Genes: HMPREF1085_RS17245

17. L-rhamnose isomerase (RMI), EC 5.3.1.14
   L-Rhamnose <=> L-Rhamnulose  (cytosol)
   Genes: (HMPREF1085_RS09030 or HMPREF1085_RS09030) or (HMPREF1085_RS09030 or HMPREF1085_RS09030)

18. rhamnulokinase (RMK), EC 2.7.1.5
   ATP + L-Rhamnulose => ADP + proton + L-Rhamnulose 1-phosphate  (cytosol)
   Genes: HMPREF1085_RS18585 or rhaB or rhaB

19. D-Sorbitol Dehydrogenase (D-Fructose Producing) (SBTD_D2), EC 1.1.1.14, 1.1.1.15
   Nicotinamide adenine dinucleotide + D-glucitol => D-Fructose + proton + Nicotinamide adenine dinucleotide - reduced  (cytosol)
   Genes: HMPREF1085_RS24775

20. Hexokinase (D-Fructose:ATP) (HEX7), EC 2.7.1.1, 2.7.1.4
   ATP + D-Fructose => ADP + D-Fructose 6-phosphate + proton  (cytosol)

21. xylose isomerase (XYLI2), EC 5.3.1.5
   D-glucose <=> D-Fructose  (cytosol)
   Genes: (HMPREF1085_RS09655 or HMPREF1085_RS13170 or HMPREF1085_RS25405 or HMPREF1085_RS21315 or HMPREF1085_RS09655 or HMPREF1085_RS03240 or HMPREF1085_RS09640 or HMPREF1085_RS19670 or HMPREF1085_RS25410) or (HMPREF1085_RS22010 or HMPREF1085_RS22010)

22. salicylaldehyde:NAD+ oxidoreductase (SCALDOR)
   Water + Nicotinamide adenine dinucleotide + Salicylaldehyde <=> 2 proton + Nicotinamide adenine dinucleotide - reduced + Salicylic acid, o-Hydroxybenzoic acid  (cytosol)
   Genes: asd or asd